Pathway: Biosynthesis of secondary metabolites - Campylobacter coli RM4661 (part 2 of 2)
KEGG pathway ccy01110
Organism: Campylobacter coli RM4661 (Prokaryotes > Bacteria > Campylobacterota > Campylobacter)
Projected from a reference pathway through KEGG orthologs, so not all of it need apply to this organism.

## Further reactions
- Phenylpyruvate <=> L-Phenylalanine. L-Phenylalanine + 2-Oxoglutarate <=> Phenylpyruvate + L-Glutamate (R00694, EC 2.6.1.1, 2.6.1.9). Catalysed by aspartate aminotransferase: YSS_03810; histidinol-phosphate aminotransferase: YSS_01355.
- L-Arogenate <=> L-Phenylalanine. L-Arogenate <=> L-Phenylalanine + H2O + CO2 (R00691, EC 4.2.1.51). Catalysed by chorismate mutase / prephenate dehydratase: YSS_01350.
- trans,trans-Farnesyl diphosphate <=> di-trans,poly-cis-Undecaprenyl diphosphate. trans,trans-Farnesyl diphosphate + 8 Isopentenyl diphosphate <=> di-trans,poly-cis-Undecaprenyl diphosphate + 8 Diphosphate (R06447, EC 2.5.1.31). Catalysed by undecaprenyl diphosphate synthase: YSS_04120.
- trans,trans-Farnesyl diphosphate <=> all-trans-Octaprenyl diphosphate. trans,trans-Farnesyl diphosphate + 5 Isopentenyl diphosphate <=> all-trans-Octaprenyl diphosphate + 5 Diphosphate (R09248, EC 2.5.1.90). Catalysed by octaprenyl-diphosphate synthase: YSS_02505.
- Acyl-carrier protein + Malonyl-CoA <=> Malonyl-[acyl-carrier protein]. Malonyl-CoA + Acyl-carrier protein <=> CoA + Malonyl-[acyl-carrier protein] (R01626, EC 2.3.1.39). Catalysed by [acyl-carrier-protein] S-malonyltransferase: YSS_09355.
- Acetyl-CoA <=> Malonyl-CoA. ATP + Acetyl-CoA + HCO3- <=> ADP + Orthophosphate + Malonyl-CoA (R00742, EC 6.4.1.2). Catalysed by acetyl-CoA carboxylase, biotin carboxylase subunit: YSS_07005; acetyl-CoA carboxylase carboxyl transferase subunit alpha: YSS_01995; acetyl-CoA carboxylase carboxyl transferase subunit beta: YSS_09295; acetyl-CoA carboxylase biotin carboxyl carrier protein: YSS_07010.
- Acetate <=> Acetyl-CoA. ATP + Acetate + CoA <=> AMP + Diphosphate + Acetyl-CoA (R00235, EC 6.2.1.1). Catalysed by acetyl-CoA synthetase: YSS_08240.
- Malonyl-CoA <=> Dodecanoyl-[acyl-carrier protein]. Malonyl-CoA + Acetyl-CoA <=> Dodecanoyl-[acyl-carrier protein] (R11671). Catalysed by 3-oxoacyl-[acyl-carrier protein] reductase: YSS_01970; enoyl-[acyl-carrier protein] reductase I: YSS_07550; [acyl-carrier-protein] S-malonyltransferase: YSS_09355.
- L-Aspartate <=> Oxaloacetate. L-Aspartate + 2-Oxoglutarate <=> Oxaloacetate + L-Glutamate (R00355, EC 2.6.1.1). Catalysed by aspartate aminotransferase: YSS_03810.
- Oxaloacetate <=> Phosphoenolpyruvate. ATP + Oxaloacetate <=> ADP + Phosphoenolpyruvate + CO2 (R00341, EC 4.1.1.49). Catalysed by phosphoenolpyruvate carboxykinase (ATP): YSS_04925.
- Pyruvate <=> Phosphoenolpyruvate. ATP + Pyruvate <=> ADP + Phosphoenolpyruvate (R00200, EC 2.7.1.40). Catalysed by pyruvate kinase: YSS_01735.
- Pyruvate <=> Acetyl-CoA. 2 Reduced ferredoxin + Acetyl-CoA + CO2 + 2 H+ <=> 2 Oxidized ferredoxin + Pyruvate + CoA (R01196, EC 1.2.7.1, 1.2.7.11). Catalysed by 2-oxoglutarate/2-oxoacid ferredoxin oxidoreductase subunit alpha: YSS_02480; 2-oxoglutarate/2-oxoacid ferredoxin oxidoreductase subunit beta: YSS_02485; pyruvate-ferredoxin/flavodoxin oxidoreductase: YSS_07875.
- 4-Coumarate <=> 4-Hydroxystyrene. 4-Coumarate <=> 4-Hydroxystyrene + CO2 (R02952, EC 4.1.1.102). Catalysed by flavin prenyltransferase: YSS_03840.
- L-Tyrosine <=> 3-(4-Hydroxyphenyl)pyruvate. L-Tyrosine + 2-Oxoglutarate <=> 3-(4-Hydroxyphenyl)pyruvate + L-Glutamate (R00734, EC 2.6.1.1, 2.6.1.9). Catalysed by aspartate aminotransferase: YSS_03810; histidinol-phosphate aminotransferase: YSS_01355.
- Dimethylallyl diphosphate <=> tRNA containing 6-isopentenyladenosine. Dimethylallyl diphosphate + tRNA adenine <=> Diphosphate + tRNA containing 6-isopentenyladenosine (R01122, EC 2.5.1.75). Catalysed by tRNA dimethylallyltransferase: YSS_08745.
- Dimethylallyl diphosphate <=> 1-Hydroxy-2-methyl-2-butenyl 4-diphosphate. Dimethylallyl diphosphate + 2 Oxidized ferredoxin + H2O <=> 1-Hydroxy-2-methyl-2-butenyl 4-diphosphate + 2 Reduced ferredoxin + 2 H+ (R08210, EC 1.17.7.4). Catalysed by 4-hydroxy-3-methylbut-2-en-1-yl diphosphate reductase: YSS_04740.
- Chorismate <=> 3-[(1-Carboxyvinyl)oxy]benzoate. Chorismate <=> 3-[(1-Carboxyvinyl)oxy]benzoate + H2O (R10666, EC 4.2.1.151). Catalysed by chorismate dehydratase: YSS_06980.
- 3-[(1-Carboxyvinyl)oxy]benzoate <=> 6-Amino-6-deoxyfutalosine. S-Adenosyl-L-methionine + 3-[(1-Carboxyvinyl)oxy]benzoate + H2O <=> 6-Amino-6-deoxyfutalosine + L-Methionine + HCO3- (R10667, EC 2.5.1.120). Catalysed by aminodeoxyfutalosine synthase: YSS_07410.
- 6-Amino-6-deoxyfutalosine <=> Dehypoxanthine futalosine. 6-Amino-6-deoxyfutalosine + H2O <=> Dehypoxanthine futalosine + Adenine (R10668, EC 3.2.2.30). Catalysed by adenosylhomocysteine/aminodeoxyfutalosine nucleosidase: YSS_09350.
- Dehypoxanthine futalosine <=> Cyclic dehypoxanthine futalosine. Dehypoxanthine futalosine + S-Adenosyl-L-methionine <=> Cyclic dehypoxanthine futalosine + 5'-Deoxyadenosine + L-Methionine (R08588, EC 1.21.98.1). Catalysed by cyclic dehypoxanthinyl futalosine synthase: YSS_02100.
- Cyclic dehypoxanthine futalosine <=> 1,4-Dihydroxy-6-naphthoate. Cyclic dehypoxanthine futalosine <=> 1,4-Dihydroxy-6-naphthoate + Glycerone (R08589, EC 4.1.99.29). Catalysed by 5,8-dihydroxy-2-naphthoate synthase: YSS_09530.
- 6-Amino-6-deoxyfutalosine <=> Futalosine. 6-Amino-6-deoxyfutalosine + H2O <=> Futalosine + Ammonia (R10695, EC 3.5.4.40). Catalysed by aminodeoxyfutalosine deaminase: YSS_00350.
- 2-Oxoglutarate <=> Succinyl-CoA. 2 Reduced ferredoxin + Succinyl-CoA + CO2 + 2 H+ <=> 2 Oxidized ferredoxin + 2-Oxoglutarate + CoA (R01197, EC 1.2.7.11, 1.2.7.3). Catalysed by 2-oxoglutarate/2-oxoacid ferredoxin oxidoreductase subunit alpha: YSS_02480; 2-oxoglutarate/2-oxoacid ferredoxin oxidoreductase subunit beta: YSS_02485; 2-oxoglutarate ferredoxin oxidoreductase subunit delta: oorD (YSS_02475); 2-oxoglutarate ferredoxin oxidoreductase subunit gamma: oorC (YSS_02490).
- L-Glutamate <=> 2-Oxoglutarate. 2 L-Glutamate + NADP+ <=> L-Glutamine + 2-Oxoglutarate + NADPH + H+ (R00114, EC 1.4.1.13). Catalysed by glutamate synthase (NADPH) large chain: YSS_00060; glutamate synthase (NADPH) small chain: YSS_00065.
- L-Glutamate <=> L-Glutamyl 5-phosphate. ATP + L-Glutamate <=> ADP + L-Glutamyl 5-phosphate (R00239, EC 2.7.2.11). Catalysed by glutamate 5-kinase: YSS_09475.
- L-Glutamate <=> N-Acetyl-L-glutamate. Acetyl-CoA + L-Glutamate <=> CoA + N-Acetyl-L-glutamate (R00259, EC 2.3.1.1). Catalysed by N-acetylglutamate synthase: YSS_08540.
- N-Acetyl-L-glutamate <=> N-Acetyl-L-glutamate 5-phosphate. ATP + N-Acetyl-L-glutamate <=> ADP + N-Acetyl-L-glutamate 5-phosphate (R02649, EC 2.7.2.8). Catalysed by acetylglutamate kinase: YSS_08535.
- Uroporphyrinogen I <=> Coproporphyrinogen I. Uroporphyrinogen I <=> Coproporphyrinogen I + 4 CO2 (R04972, EC 4.1.1.37). Catalysed by uroporphyrinogen decarboxylase: YSS_06710.
- 3-Phospho-D-glycerate <=> 3-Phospho-D-glyceroyl phosphate. ATP + 3-Phospho-D-glycerate <=> ADP + 3-Phospho-D-glyceroyl phosphate (R01512, EC 2.7.2.3). Catalysed by phosphoglycerate kinase: pgk (YSS_07560).
- 3-Phospho-D-glycerate <=> 3-Phosphonooxypyruvate. 3-Phospho-D-glycerate + NAD+ <=> 3-Phosphonooxypyruvate + NADH + H+ (R01513, EC 1.1.1.95). Catalysed by D-3-phosphoglycerate dehydrogenase / 2-oxoglutarate reductase: YSS_04725.
- L-Serine <=> Pyruvate. L-Serine <=> Pyruvate + Ammonia (R00220, EC 4.3.1.17, 4.3.1.19). Catalysed by L-serine dehydratase: YSS_00695; threonine dehydratase: YSS_04140.
- L-Serine <=> O-Phospho-L-serine. O-Phospho-L-serine + H2O <=> L-Serine + Orthophosphate (R00582, EC 3.1.3.3). Catalysed by phosphoserine phosphatase: YSS_01170.
- O-Phospho-L-serine <=> 3-Phosphonooxypyruvate. O-Phospho-L-serine + 2-Oxoglutarate <=> 3-Phosphonooxypyruvate + L-Glutamate (R04173, EC 2.6.1.52). Catalysed by phosphoserine aminotransferase: YSS_01415.
- L-Cystathionine <=> L-Homocysteine. L-Cystathionine + H2O <=> L-Homocysteine + Ammonia + Pyruvate (R01286, EC 4.4.1.13). Catalysed by cysteine-S-conjugate beta-lyase: YSS_07520.
- 2-(2'-Methylthio)ethylmalic acid <=> 3-(2'-Methylthio)ethylmalic acid (R08620, EC 4.2.1.170). Catalysed by 3-isopropylmalate/(R)-2-methylmalate dehydratase large subunit: YSS_09755.
- 2-Oxo-5-methylthiopentanoic acid <=> Homomethionine. 2-Oxo-5-methylthiopentanoic acid + L-Amino acid <=> Homomethionine + 2-Oxo acid (R08622, EC 2.6.1.-). Catalysed by branched-chain amino acid aminotransferase: YSS_01065.
- L-Homocysteine <=> L-Methionine. 5-Methyltetrahydropteroyltri-L-glutamate + L-Homocysteine <=> Tetrahydropteroyltri-L-glutamate + L-Methionine (R04405, EC 2.1.1.14). Catalysed by 5-methyltetrahydropteroyltriglutamate--homocysteine methyltransferase: YSS_06450.
- 2-Phospho-D-glycerate <=> Phosphoenolpyruvate. 2-Phospho-D-glycerate <=> Phosphoenolpyruvate + H2O (R00658, EC 4.2.1.11). Catalysed by enolase 1/2/3: eno (YSS_09520).
- 2-Phospho-D-glycerate <=> 3-Phospho-D-glycerate (R01518, EC 5.4.2.12). Catalysed by 2,3-bisphosphoglycerate-independent phosphoglycerate mutase: YSS_01965.
- Ammonia <=> L-Glutamine. L-Glutamine + H2O <=> L-Glutamate + Ammonia (R00256, EC 3.5.1.2, 6.3.5.5). Catalysed by carbamoyl-phosphate synthase large subunit: YSS_01155; carbamoyl-phosphate synthase small subunit: YSS_07975; phosphoribosylformylglycinamidine synthase subunit PurQ / glutaminase: YSS_02385.
- L-Proline <=> (S)-1-Pyrroline-5-carboxylate. L-Proline + NAD+ <=> (S)-1-Pyrroline-5-carboxylate + NADH + H+ (R01248, EC 1.5.1.2). Catalysed by pyrroline-5-carboxylate reductase: YSS_05830.
- L-Proline <=> (S)-1-Pyrroline-5-carboxylate. L-Proline + NADP+ <=> (S)-1-Pyrroline-5-carboxylate + NADPH + H+ (R01251, EC 1.5.1.2). Catalysed by pyrroline-5-carboxylate reductase: YSS_05830.
- L-Proline <=> (S)-1-Pyrroline-5-carboxylate. L-Proline + Quinone <=> (S)-1-Pyrroline-5-carboxylate + Hydroquinone (R01253, EC 1.5.5.2). Catalysed by RHH-type transcriptional regulator, proline utilization regulon repressor / proline dehydrogenase / delta 1-pyrroline-5-carboxylate dehydrogenase: YSS_08020.
- CDP-diacylglycerol <=> Phosphatidylserine. CDP-diacylglycerol + L-Serine <=> CMP + Phosphatidylserine (R01800, EC 2.7.8.8). Catalysed by CDP-diacylglycerol---serine O-phosphatidyltransferase: YSS_06045.
- Phosphatidylserine <=> Phosphatidylethanolamine. Phosphatidylserine <=> Phosphatidylethanolamine + CO2 (R02055, EC 4.1.1.65). Catalysed by phosphatidylserine decarboxylase: YSS_04235, YSS_06050.
- Phosphatidate <=> CDP-diacylglycerol. CTP + Phosphatidate <=> Diphosphate + CDP-diacylglycerol (R01799, EC 2.7.7.41). Catalysed by phosphatidate cytidylyltransferase: YSS_07300.
- Phosphatidate <=> 1-Acyl-sn-glycerol 3-phosphate. Phosphatidate + CoA <=> 1-Acyl-sn-glycerol 3-phosphate + Acyl-CoA (R02241, EC 2.3.1.51). Catalysed by 1-acyl-sn-glycerol-3-phosphate acyltransferase: YSS_02395.
- 1,2-Diacyl-sn-glycerol <=> Phosphatidate. ATP + 1,2-Diacyl-sn-glycerol <=> ADP + Phosphatidate (R02240, EC 2.7.1.107). Catalysed by diacylglycerol kinase (ATP): YSS_08400.
- Phosphatidylcholine <=> (9Z,12Z,15Z)-Octadecatrienoic acid. Phosphatidylcholine + H2O <=> 1-Acyl-sn-glycero-3-phosphocholine + (9Z,12Z,15Z)-Octadecatrienoic acid (R07859, EC 3.1.1.4). Catalysed by phospholipase A1/A2: YSS_07320.
- Phosphatidylcholine <=> (9Z,12Z,15Z)-Octadecatrienoic acid. Phosphatidylcholine + H2O <=> 2-Acyl-sn-glycero-3-phosphocholine + (9Z,12Z,15Z)-Octadecatrienoic acid (R07860, EC 3.1.1.32). Catalysed by phospholipase A1/A2: YSS_07320.
- ADP <=> ATP. ATP + NDP <=> ADP + Nucleoside triphosphate (R00331, EC 2.7.4.6). Catalysed by nucleoside-diphosphate kinase: ndk (YSS_01440).
- L-Glutamate 5-semialdehyde <=> L-Glutamyl 5-phosphate. L-Glutamate 5-semialdehyde + Orthophosphate + NADP+ <=> L-Glutamyl 5-phosphate + NADPH + H+ (R03313, EC 1.2.1.41). Catalysed by glutamate-5-semialdehyde dehydrogenase: YSS_02595.
- N-Acetyl-L-glutamate 5-semialdehyde <=> N-Acetyl-L-glutamate 5-phosphate. N-Acetyl-L-glutamate 5-semialdehyde + Orthophosphate + NADP+ <=> N-Acetyl-L-glutamate 5-phosphate + NADPH + H+ (R03443, EC 1.2.1.38). Catalysed by N-acetyl-gamma-glutamyl-phosphate reductase: argC (YSS_08545).
- sn-Glycerol 3-phosphate <=> Glycerone phosphate. sn-Glycerol 3-phosphate + NAD+ <=> Glycerone phosphate + NADH + H+ (R00842, EC 1.1.1.94). Catalysed by glycerol-3-phosphate dehydrogenase (NAD(P)+): YSS_06425.
- sn-Glycerol 3-phosphate <=> Glycerone phosphate. sn-Glycerol 3-phosphate + NADP+ <=> Glycerone phosphate + NADPH + H+ (R00844, EC 1.1.1.94). Catalysed by glycerol-3-phosphate dehydrogenase (NAD(P)+): YSS_06425.
- sn-Glycerol 3-phosphate <=> 1-Acyl-sn-glycerol 3-phosphate. Acyl phosphate + sn-Glycerol 3-phosphate <=> 1-Acyl-sn-glycerol 3-phosphate + Orthophosphate (R12241, EC 2.3.1.275). Catalysed by acyl phosphate:glycerol-3-phosphate acyltransferase: YSS_01565.
- D-Ribulose 5-phosphate <=> D-Xylulose 5-phosphate (R01529, EC 5.1.3.1). Catalysed by ribulose-phosphate 3-epimerase: YSS_02045.
- 2-Polyprenyl-6-methoxy-1,4-benzoquinone <=> 2-Polyprenyl-3-methyl-6-methoxy-1,4-benzoquinone. 2-Polyprenyl-6-methoxy-1,4-benzoquinone + S-Adenosyl-L-methionine <=> 2-Polyprenyl-3-methyl-6-methoxy-1,4-benzoquinone + S-Adenosyl-L-homocysteine (R08774). Catalysed by demethylmenaquinone methyltransferase / 2-methoxy-6-polyprenyl-1,4-benzoquinol methylase: YSS_01390.
- D-Fructose 1,6-bisphosphate <=> Glycerone phosphate + D-Glyceraldehyde 3-phosphate (R01068, EC 4.1.2.13). Catalysed by fructose-bisphosphate aldolase, class II: YSS_06820.
- D-Glyceraldehyde 3-phosphate <=> Glycerone phosphate (R01015, EC 5.3.1.1). Catalysed by triosephosphate isomerase (TIM): YSS_07555.
- D-Glyceraldehyde 3-phosphate <=> 3-Phospho-D-glyceroyl phosphate. D-Glyceraldehyde 3-phosphate + Orthophosphate + NAD+ <=> 3-Phospho-D-glyceroyl phosphate + NADH + H+ (R01061, EC 1.2.1.12). Catalysed by glyceraldehyde 3-phosphate dehydrogenase (phosphorylating): YSS_07565.
- D-Glyceraldehyde 3-phosphate + D-Fructose 6-phosphate <=> D-Erythrose 4-phosphate + D-Xylulose 5-phosphate. D-Fructose 6-phosphate + D-Glyceraldehyde 3-phosphate <=> D-Erythrose 4-phosphate + D-Xylulose 5-phosphate (R01067, EC 2.2.1.1). Catalysed by transketolase: YSS_00565.
- D-Glyceraldehyde 3-phosphate + Sedoheptulose 7-phosphate <=> D-Xylulose 5-phosphate + D-Ribose 5-phosphate. Sedoheptulose 7-phosphate + D-Glyceraldehyde 3-phosphate <=> D-Ribose 5-phosphate + D-Xylulose 5-phosphate (R01641, EC 2.2.1.1). Catalysed by transketolase: YSS_00565.
- D-Ribose 5-phosphate <=> 5-Phospho-alpha-D-ribose 1-diphosphate. ATP + D-Ribose 5-phosphate <=> AMP + 5-Phospho-alpha-D-ribose 1-diphosphate (R01049, EC 2.7.6.1). Catalysed by ribose-phosphate pyrophosphokinase: YSS_04855.
- D-Ribose 5-phosphate <=> D-Ribulose 5-phosphate (R01056, EC 5.3.1.6). Catalysed by ribose 5-phosphate isomerase B: YSS_04890.
- D-Glyceraldehyde 3-phosphate + Sedoheptulose 7-phosphate <=> D-Erythrose 4-phosphate + D-Fructose 6-phosphate. Sedoheptulose 7-phosphate + D-Glyceraldehyde 3-phosphate <=> D-Erythrose 4-phosphate + D-Fructose 6-phosphate (R08575, EC 2.2.1.2). Catalysed by transaldolase: YSS_01165.
- D-Fructose 6-phosphate <=> D-Fructose 1,6-bisphosphate. D-Fructose 1,6-bisphosphate + H2O <=> D-Fructose 6-phosphate + Orthophosphate (R00762, EC 3.1.3.11). Catalysed by fructose-1,6-bisphosphatase I: YSS_04200.
- Indole <=> L-Tryptophan. L-Serine + Indole <=> L-Tryptophan + H2O (R00674, EC 4.2.1.20). Catalysed by tryptophan synthase alpha chain: YSS_01525; tryptophan synthase beta chain: YSS_01520.
- L-Arginine <=> Agmatine. L-Arginine <=> Agmatine + CO2 (R00566, EC 4.1.1.19). Catalysed by arginine decarboxylase: YSS_03820.
- Agmatine <=> N-Carbamoylputrescine. Agmatine + H2O <=> N-Carbamoylputrescine + Ammonia (R01416, EC 3.5.3.12). Catalysed by agmatine deiminase: YSS_04455.
- Agmatine <=> N1-[(S)-3-amino-3-carboxypropyl]agmatine. N1-[(S)-3-amino-3-carboxypropyl]agmatine + NADP+ + H2O <=> Agmatine + L-Aspartate 4-semialdehyde + NADPH + H+ (R13291, EC 1.5.1.55). Catalysed by carboxyaminopropylagmatine dehydrogenase: YSS_08785.
- N1-[(S)-3-amino-3-carboxypropyl]agmatine <=> N1-(3-Aminopropyl)agmatine. N1-[(S)-3-amino-3-carboxypropyl]agmatine <=> N1-(3-Aminopropyl)agmatine + CO2 (R13284, EC 4.1.1.127). Catalysed by carboxyaminopropylagmatine decarboxylase: YSS_08080.
- Prephenate <=> 3-(4-Hydroxyphenyl)pyruvate. Prephenate + NAD+ <=> 3-(4-Hydroxyphenyl)pyruvate + CO2 + NADH + H+ (R01728, EC 1.3.1.12). Catalysed by prephenate dehydrogenase: YSS_09280.
- Isocitrate <=> Oxalosuccinate. Isocitrate + NADP+ <=> Oxalosuccinate + NADPH + H+ (R01899, EC 1.1.1.42). Catalysed by isocitrate dehydrogenase: YSS_02455.
- Oxalosuccinate <=> 2-Oxoglutarate. Oxalosuccinate <=> 2-Oxoglutarate + CO2 (R00268, EC 1.1.1.42). Catalysed by isocitrate dehydrogenase: YSS_02455.
- (S)-Malate <=> Oxaloacetate. (S)-Malate + Quinone <=> Oxaloacetate + Hydroquinone (R00361, EC 1.1.5.4). Catalysed by malate dehydrogenase (quinone): YSS_01740.
- (S)-Malate <=> Fumarate. (S)-Malate <=> Fumarate + H2O (R01082, EC 4.2.1.2). Catalysed by fumarate hydratase, class II: fumC (YSS_07390).
- D-Glucose 1-phosphate <=> alpha-D-Glucose 6-phosphate (R00959, EC 5.4.2.2). Catalysed by phosphomannomutase / phosphoglucomutase: YSS_07580.
- alpha-D-Glucose 6-phosphate <=> beta-D-Glucose 6-phosphate (R02739, EC 5.3.1.9). Catalysed by glucose-6-phosphate isomerase: YSS_08230.
- alpha-D-Glucose 6-phosphate <=> beta-D-Fructose 6-phosphate (R02740, EC 5.3.1.9). Catalysed by glucose-6-phosphate isomerase: YSS_08230.
- alpha-D-Glucose 6-phosphate <=> D-Fructose 6-phosphate (R13199, EC 5.3.1.9). Catalysed by glucose-6-phosphate isomerase: YSS_08230.
- D-Glucose 1-phosphate <=> D-Glucose 6-phosphate (R08639, EC 5.4.2.2). Catalysed by phosphomannomutase / phosphoglucomutase: YSS_07580.
- D-Glucose 6-phosphate <=> D-Fructose 6-phosphate (R00771, EC 5.3.1.9). Catalysed by glucose-6-phosphate isomerase: YSS_08230.
- 1D-myo-Inositol 3-phosphate <=> myo-Inositol. 1D-myo-Inositol 3-phosphate + H2O <=> myo-Inositol + Orthophosphate (R01187, EC 3.1.3.25). Catalysed by myo-inositol-1(or 4)-monophosphatase: YSS_09290.
- L-Homoserine <=> O-Succinyl-L-homoserine. Succinyl-CoA + L-Homoserine <=> CoA + O-Succinyl-L-homoserine (R01777, EC 2.3.1.46). Catalysed by homoserine O-succinyltransferase/O-acetyltransferase: YSS_09805.
- Succinate <=> Succinyl-CoA. ATP + Succinate + CoA <=> ADP + Orthophosphate + Succinyl-CoA (R00405, EC 6.2.1.5). Catalysed by succinyl-CoA synthetase alpha subunit: YSS_02470; succinyl-CoA synthetase beta subunit: sucC (YSS_02465).
- Succinate <=> Fumarate. Quinone + Succinate <=> Hydroquinone + Fumarate (R02164, EC 1.3.5.1). Catalysed by succinate dehydrogenase flavoprotein subunit: YSS_01820; succinate dehydrogenase iron-sulfur subunit: frdB (YSS_01825); succinate dehydrogenase subunit C: YSS_01815.
- L-Threonine <=> 2-Oxobutanoate. L-Threonine <=> 2-Oxobutanoate + Ammonia (R00996, EC 4.3.1.19). Catalysed by threonine dehydratase: YSS_04140.
- Fe-coproporphyrin III <=> Coproporphyrin III. Fe-coproporphyrin III + 2 H+ <=> Coproporphyrin III + Fe2+ (R11329, EC 4.99.1.9). Catalysed by protoporphyrin/coproporphyrin ferrochelatase: YSS_02325.
- Aminofructose 6-phosphate <=> Iminoerythrose 4-phosphate. Aminofructose 6-phosphate + D-Ribose 5-phosphate <=> Iminoerythrose 4-phosphate + Sedoheptulose 7-phosphate (R06590, EC 2.2.1.1). Catalysed by transketolase: YSS_00565.
- AMP <=> ADP. ATP + AMP <=> 2 ADP (R00127, EC 2.7.4.3). Catalysed by adenylate kinase: YSS_02930.
- IMP <=> 1-(5'-Phosphoribosyl)-5-formamido-4-imidazolecarboxamide. IMP + H2O <=> 1-(5'-Phosphoribosyl)-5-formamido-4-imidazolecarboxamide (R01127, EC 3.5.4.10). Catalysed by phosphoribosylaminoimidazolecarboxamide formyltransferase / IMP cyclohydrolase: YSS_04440.
- IMP <=> Xanthosine 5'-phosphate. IMP + NAD+ + H2O <=> Xanthosine 5'-phosphate + NADH + H+ (R01130, EC 1.1.1.205). Catalysed by IMP dehydrogenase: YSS_05735.
- Xanthosine 5'-phosphate <=> Xanthine. Xanthosine 5'-phosphate + Diphosphate <=> Xanthine + 5-Phospho-alpha-D-ribose 1-diphosphate (R02142, EC 2.4.2.22). Catalysed by xanthine phosphoribosyltransferase: YSS_07420.
- Xanthosine 5'-phosphate <=> Xanthosine. Xanthosine 5'-phosphate + H2O <=> Xanthosine + Orthophosphate (R02719, EC 3.1.3.5). Catalysed by 5'/3'-nucleotidase: YSS_01230.
- L-Asparagine <=> L-Aspartate. L-Asparagine + H2O <=> L-Aspartate + Ammonia (R00485, EC 3.5.1.1). Catalysed by L-asparaginase: ansB (YSS_00150).
- Sulfate <=> Adenylyl sulfate. ATP + Sulfate <=> Diphosphate + Adenylyl sulfate (R00529, EC 2.7.7.4). Catalysed by sulfate adenylyltransferase subunit 1: cysN (YSS_07680); sulfate adenylyltransferase subunit 2: YSS_07685; sulfate adenylyltransferase: YSS_00810.
- (S)-Lactate <=> Pyruvate. (S)-Lactate + NAD+ <=> Pyruvate + NADH + H+ (R00703, EC 1.1.1.27). Catalysed by L-lactate dehydrogenase: YSS_06280.
- Ethanol <=> Acetaldehyde. Ethanol + NADP+ <=> Acetaldehyde + NADPH + H+ (R00746, EC 1.1.1.2). Catalysed by alcohol dehydrogenase (NADP+): YSS_08305.
- 5-Phosphoribosylamine <=> 5-Phospho-alpha-D-ribose 1-diphosphate. 5-Phosphoribosylamine + Diphosphate + L-Glutamate <=> L-Glutamine + 5-Phospho-alpha-D-ribose 1-diphosphate + H2O (R01072, EC 2.4.2.14). Catalysed by amidophosphoribosyltransferase: YSS_08610.
- L-Leucine <=> 4-Methyl-2-oxopentanoate. L-Leucine + 2-Oxoglutarate <=> 4-Methyl-2-oxopentanoate + L-Glutamate (R01090, EC 2.6.1.42). Catalysed by branched-chain amino acid aminotransferase: YSS_01065.
- Apo-[acyl-carrier protein] <=> Acyl-carrier protein. CoA + Apo-[acyl-carrier protein] <=> Adenosine 3',5'-bisphosphate + Acyl-carrier protein (R01625, EC 2.7.8.7). Catalysed by holo-[acyl-carrier protein] synthase: YSS_07590.
- N-Acetylornithine <=> N-Acetyl-L-glutamate 5-semialdehyde. N-Acetylornithine + 2-Oxoglutarate <=> N-Acetyl-L-glutamate 5-semialdehyde + L-Glutamate (R02283, EC 2.6.1.11). Catalysed by acetylornithine/N-succinyldiaminopimelate aminotransferase: YSS_08530.
- 5-Phosphoribosylamine <=> 5'-Phosphoribosylglycinamide. ATP + 5-Phosphoribosylamine + Glycine <=> ADP + Orthophosphate + 5'-Phosphoribosylglycinamide (R04144, EC 6.3.4.13). Catalysed by phosphoribosylamine---glycine ligase: YSS_06755.
- 5'-Phosphoribosylglycinamide <=> 5'-Phosphoribosyl-N-formylglycinamide. 10-Formyltetrahydrofolate + 5'-Phosphoribosylglycinamide <=> Tetrahydrofolate + 5'-Phosphoribosyl-N-formylglycinamide (R04325, EC 2.1.2.2). Catalysed by phosphoribosylglycinamide formyltransferase 1: YSS_09165.
- 5'-Phosphoribosyl-N-formylglycinamide <=> 2-(Formamido)-N1-(5'-phosphoribosyl)acetamidine. ATP + 5'-Phosphoribosyl-N-formylglycinamide + L-Glutamine + H2O <=> ADP + Orthophosphate + 2-(Formamido)-N1-(5'-phosphoribosyl)acetamidine + L-Glutamate (R04463, EC 6.3.5.3). Catalysed by phosphoribosylformylglycinamidine synthase subunit PurS: YSS_02380; phosphoribosylformylglycinamidine synthase subunit PurQ / glutaminase: YSS_02385; phosphoribosylformylglycinamidine synthase subunit PurL: YSS_04430.
- 2-(Formamido)-N1-(5'-phosphoribosyl)acetamidine <=> Aminoimidazole ribotide. ATP + 2-(Formamido)-N1-(5'-phosphoribosyl)acetamidine <=> ADP + Orthophosphate + Aminoimidazole ribotide (R04208, EC 6.3.3.1). Catalysed by phosphoribosylformylglycinamidine cyclo-ligase: YSS_08130.
- 5-Carboxyamino-1-(5-phospho-D-ribosyl)imidazole <=> 1-(5-Phospho-D-ribosyl)-5-amino-4-imidazolecarboxylate (R07405, EC 5.4.99.18). Catalysed by 5-(carboxyamino)imidazole ribonucleotide mutase: YSS_03250.
- 1-(5-Phospho-D-ribosyl)-5-amino-4-imidazolecarboxylate <=> 1-(5'-Phosphoribosyl)-5-amino-4-(N-succinocarboxamide)-imidazole. ATP + 1-(5-Phospho-D-ribosyl)-5-amino-4-imidazolecarboxylate + L-Aspartate <=> ADP + Orthophosphate + 1-(5'-Phosphoribosyl)-5-amino-4-(N-succinocarboxamide)-imidazole (R04591, EC 6.3.2.6). Catalysed by phosphoribosylaminoimidazole-succinocarboxamide synthase: YSS_02375.
- 1-(5'-Phosphoribosyl)-5-amino-4-(N-succinocarboxamide)-imidazole <=> 1-(5'-Phosphoribosyl)-5-amino-4-imidazolecarboxamide. 1-(5'-Phosphoribosyl)-5-amino-4-(N-succinocarboxamide)-imidazole <=> Fumarate + 1-(5'-Phosphoribosyl)-5-amino-4-imidazolecarboxamide (R04559, EC 4.3.2.2). Catalysed by adenylosuccinate lyase: YSS_00120.
- 1-(5'-Phosphoribosyl)-5-amino-4-imidazolecarboxamide <=> 1-(5'-Phosphoribosyl)-5-formamido-4-imidazolecarboxamide. 10-Formyltetrahydrofolate + 1-(5'-Phosphoribosyl)-5-amino-4-imidazolecarboxamide <=> Tetrahydrofolate + 1-(5'-Phosphoribosyl)-5-formamido-4-imidazolecarboxamide (R04560, EC 2.1.2.3). Catalysed by phosphoribosylaminoimidazolecarboxamide formyltransferase / IMP cyclohydrolase: YSS_04440.
- 2-Octaprenyl-6-methoxy-1,4-benzoquinone <=> 2-Octaprenyl-3-methyl-6-methoxy-1,4-benzoquinone. 2-Octaprenyl-6-methoxy-1,4-benzoquinone + S-Adenosyl-L-methionine <=> 2-Octaprenyl-3-methyl-6-methoxy-1,4-benzoquinone + S-Adenosyl-L-homocysteine (R04990). Catalysed by demethylmenaquinone methyltransferase / 2-methoxy-6-polyprenyl-1,4-benzoquinol methylase: YSS_01390.
- UDP-glucose <=> D-Glucose 1-phosphate. UTP + D-Glucose 1-phosphate <=> Diphosphate + UDP-glucose (R00289, EC 2.7.7.9). Catalysed by UTP--glucose-1-phosphate uridylyltransferase: YSS_08235.

## Other genes on the map
- YSS_01425: phosphate acyltransferase [K03621; EC 2.3.1.274]
- YSS_04465: apolipoprotein acyltransferase [K12251; EC 3.5.1.53]

## Modules complete in this genome
- Valine/isoleucine biosynthesis, pyruvate => valine / 2-oxobutanoate => isoleucine (M00019)
- Cysteine biosynthesis, serine => cysteine (M00021)
- Shikimate pathway, phosphoenolpyruvate + erythrose-4P => chorismate (M00022)
- Tryptophan biosynthesis, chorismate => tryptophan (M00023)
- Histidine biosynthesis, PRPP => histidine (M00026)
- Threonine biosynthesis, aspartate => homoserine => threonine (M00018)
- Heme biosynthesis, plants and bacteria, glutamate => heme (M00121)
- Leucine biosynthesis, 2-oxoisovalerate => 2-oxoisocaproate (M00432)
